AGORA2 Streptococcus thermophilus CNRZ1066: Nucleotide salvage pathway
Organism: Streptococcus thermophilus CNRZ1066
4 reactions and 8 genes.

- Adenine + 5-Phospho-alpha-D-ribose 1-diphosphate → AMP + Diphosphate in the cytosol. Adenine Phosphoribosyltransferase (EC 2.4.2.7, 2.4.2.8), encoded by H0506_RS05615 [WP_002947203.1] or STR_RS05790. Rhea 16612; KEGG R00190; MetaNetX MNXR95482.
- Guanine + 5-Phospho-alpha-D-ribose 1-diphosphate → GMP + Diphosphate in the cytosol. Guanine Phosphoribosyltransferase (EC 2.4.2.22, 2.4.2.7, 2.4.2.8), encoded by STR_RS00060 or hpt [WP_002948598.1]. Rhea 25427; KEGG R01229; MetaNetX MNXR100409.
- Hypoxanthine + 5-Phospho-alpha-D-ribose 1-diphosphate → IMP + Diphosphate in the cytosol. Hypoxanthine Phosphoribosyltransferase (Hypoxanthine) (EC 2.4.2.8), encoded by hpt [WP_002948598.1] or STR_RS00060. Rhea 17976; KEGG R01132; MetaNetX MNXR100752.
- 5-Phospho-alpha-D-ribose 1-diphosphate + uracil → Diphosphate + UMP in the cytosol. uracil phosphoribosyltransferase (EC 2.4.2.9), encoded by STR_RS02680 and (STR_RS01860 or WP_011226420.1 or STR_RS02680 or upp [WP_002946740.1]). KEGG R00966; MetaNetX MNXR105142.

Genes: H0506_RS05615, STR_RS05790, STR_RS00060, hpt, STR_RS02680, STR_RS01860, WP_011226420.1, upp